One subsystem of P1_B11 (Mvgnu/glyclact), a genome-scale metabolic model of an organism or community that the file does not name: 5 reactions and 8 genes.
The model file names no subsystems; reactions are grouped by the subsystem or pathway that their identifiers have in BiGG, VMH, KEGG or MetaCyc, so a group may be only a fragment of its pathway.

1. Glutaminase, EC 1.4.1.13, 1.4.7.1, 3.5.1.2, 3.5.1.38, 4.3.3.6, 6.3.4.2, 6.3.5.2, 6.3.5.4, 6.3.5.5
   L-Glutamine + H2O → L-Glutamate + Ammonium  (periplasm)
   Genes: MHIAMECG_03350

2. Glutamine synthetase, EC 6.3.1.2
   ATP + L-Glutamate + Ammonium → ADP + L-Glutamine + H+ + Phosphate  (cytosol)
   Genes: MHIAMECG_03228

3. Glutaminase, EC 1.4.1.13, 1.4.7.1, 3.5.1.2, 3.5.1.38, 4.3.3.6, 6.3.4.2, 6.3.5.2, 6.3.5.4, 6.3.5.5
   L-Glutamine + H2O → L-Glutamate + Ammonium  (cytosol)
   Genes: MHIAMECG_02755 or MHIAMECG_03369

4. Glutamate dehydrogenase  NAD, EC 1.4.1.2, 1.4.1.3, 1.4.1.4
   L-Glutamate + H2O + NAD+ ⇌ 2-Oxoglutarate + H+ + NADH + Ammonium  (cytosol)
   Genes: MHIAMECG_00559 or MHIAMECG_02893

5. Glutamate synthase (NADPH), EC 1.4.1.13
   2-Oxoglutarate + L-Glutamine + H+ + NADPH → 2 L-Glutamate + NADP+  (cytosol)
   Genes: MHIAMECG_04300 and MHIAMECG_04301

Subsystem: Glutamate metabolism